Reactions with no subsystem in an organism or community that the file does not name (part 85 of 107)
Subsystem of modelKMX_COL (edkerk/pcSecYeastSpecies), a genome-scale metabolic model of an organism or community that the file does not name. It holds 17128 reactions and 738 genes.

reaction | equation | compartment | EC | gene rule | PMID
r_KLMA_60192_peptide_translation | 1743 ATP + 3486 H2O + 1743 GTP + 63 Val-tRNA(Val) + 61 Ile-tRNA(Ile) + 97 Leu-tRNA(Leu) + 14 Trp-tRNA(Trp) + 32 Met-tRNA(Met) + 8 Cys-tRNA(Cys) + 23 His-tRNA(His) + 30 Tyr-tRNA(Tyr) + 49 Ala-tRNA(Ala) + 42 Asn-tRNA(Asn) + 30 Gln-tRNA(Gln) + 50 Gly-tRNA(Gly) + 40 Lys-tRNA(Lys) + 51 Phe-tRNA(Phe) + 25 Pro-tRNA(Pro) + 73 Ser-tRNA(Ser) + 38 Thr-tRNA(Thr) + 46 Asp-tRNA(Asp) + 37 s_0428 + 62 s_0748 → 3486 H+ + 1743 ADP + 3486 phosphate + 1743 GDP + 63 tRNA(Val), cytoplasmic + 61 tRNA(Ile), cytoplasmic + 97 tRNA(Leu), cytoplasmic + 14 tRNA(Trp), cytoplasmic + 32 tRNA(Met), cytoplasmic + 8 tRNA(Cys), cytoplasmic + 23 tRNA(His), cytoplasmic + 30 tRNA(Tyr), cytoplasmic + 49 tRNA(Ala), cytoplasmic + 42 tRNA(Asn), cytoplasmic + 30 tRNA(Gln), cytoplasmic + 50 tRNA(Gly), cytoplasmic + 40 tRNA(Lys), cytoplasmic + 51 tRNA(Phe), cytoplasmic + 25 tRNA(Pro), cytoplasmic + 73 tRNA(Ser), cytoplasmic + 38 tRNA(Thr), cytoplasmic + 46 tRNA(Asp), cytoplasmic + KLMA 60192 peptide + 37 s_1583 + 62 s_1591 | cytoplasm | - | - | -
r_KLMA_60198_peptide_translation | 143 ATP + 286 H2O + 143 GTP + 8 Val-tRNA(Val) + 8 Ile-tRNA(Ile) + 6 Leu-tRNA(Leu) + 2 Met-tRNA(Met) + Cys-tRNA(Cys) + His-tRNA(His) + 3 Tyr-tRNA(Tyr) + 6 Ala-tRNA(Ala) + 2 Asn-tRNA(Asn) + 5 Gln-tRNA(Gln) + 5 Gly-tRNA(Gly) + 10 Lys-tRNA(Lys) + 4 Phe-tRNA(Phe) + 3 Pro-tRNA(Pro) + Thr-tRNA(Thr) + Asp-tRNA(Asp) + s_0428 + 4 s_0748 → 286 H+ + 143 ADP + 286 phosphate + 143 GDP + 8 tRNA(Val), cytoplasmic + 8 tRNA(Ile), cytoplasmic + 6 tRNA(Leu), cytoplasmic + 2 tRNA(Met), cytoplasmic + tRNA(Cys), cytoplasmic + tRNA(His), cytoplasmic + 3 tRNA(Tyr), cytoplasmic + 6 tRNA(Ala), cytoplasmic + 2 tRNA(Asn), cytoplasmic + 5 tRNA(Gln), cytoplasmic + 5 tRNA(Gly), cytoplasmic + 10 tRNA(Lys), cytoplasmic + 4 tRNA(Phe), cytoplasmic + 3 tRNA(Pro), cytoplasmic + tRNA(Thr), cytoplasmic + tRNA(Asp), cytoplasmic + KLMA 60198 peptide + s_1583 + 4 s_1591 | cytoplasm | - | - | -
r_KLMA_60206_peptide_translation | 293 ATP + 586 H2O + 293 GTP + 10 Val-tRNA(Val) + 7 Ile-tRNA(Ile) + 13 Leu-tRNA(Leu) + 2 Trp-tRNA(Trp) + 3 Met-tRNA(Met) + 2 Cys-tRNA(Cys) + 4 His-tRNA(His) + 7 Tyr-tRNA(Tyr) + 8 Ala-tRNA(Ala) + 7 Asn-tRNA(Asn) + 3 Gln-tRNA(Gln) + 9 Gly-tRNA(Gly) + 11 Lys-tRNA(Lys) + 8 Phe-tRNA(Phe) + 8 Pro-tRNA(Pro) + 10 Ser-tRNA(Ser) + 12 Thr-tRNA(Thr) + 8 Asp-tRNA(Asp) + 6 s_0428 + 8 s_0748 → 586 H+ + 293 ADP + 586 phosphate + 293 GDP + 10 tRNA(Val), cytoplasmic + 7 tRNA(Ile), cytoplasmic + 13 tRNA(Leu), cytoplasmic + 2 tRNA(Trp), cytoplasmic + 3 tRNA(Met), cytoplasmic + 2 tRNA(Cys), cytoplasmic + 4 tRNA(His), cytoplasmic + 7 tRNA(Tyr), cytoplasmic + 8 tRNA(Ala), cytoplasmic + 7 tRNA(Asn), cytoplasmic + 3 tRNA(Gln), cytoplasmic + 9 tRNA(Gly), cytoplasmic + 11 tRNA(Lys), cytoplasmic + 8 tRNA(Phe), cytoplasmic + 8 tRNA(Pro), cytoplasmic + 10 tRNA(Ser), cytoplasmic + 12 tRNA(Thr), cytoplasmic + 8 tRNA(Asp), cytoplasmic + KLMA 60206 peptide + 6 s_1583 + 8 s_1591 | cytoplasm | - | - | -
r_KLMA_60219_peptide_translation | 1005 ATP + 2010 H2O + 1005 GTP + 47 Val-tRNA(Val) + 37 Ile-tRNA(Ile) + 38 Leu-tRNA(Leu) + 2 Trp-tRNA(Trp) + 14 Met-tRNA(Met) + 6 Cys-tRNA(Cys) + 6 His-tRNA(His) + 15 Tyr-tRNA(Tyr) + 40 Ala-tRNA(Ala) + 28 Asn-tRNA(Asn) + 11 Gln-tRNA(Gln) + 35 Gly-tRNA(Gly) + 35 Lys-tRNA(Lys) + 14 Phe-tRNA(Phe) + 25 Pro-tRNA(Pro) + 23 Ser-tRNA(Ser) + 42 Thr-tRNA(Thr) + 33 Asp-tRNA(Asp) + 23 s_0428 + 28 s_0748 → 2010 H+ + 1005 ADP + 2010 phosphate + 1005 GDP + 47 tRNA(Val), cytoplasmic + 37 tRNA(Ile), cytoplasmic + 38 tRNA(Leu), cytoplasmic + 2 tRNA(Trp), cytoplasmic + 14 tRNA(Met), cytoplasmic + 6 tRNA(Cys), cytoplasmic + 6 tRNA(His), cytoplasmic + 15 tRNA(Tyr), cytoplasmic + 40 tRNA(Ala), cytoplasmic + 28 tRNA(Asn), cytoplasmic + 11 tRNA(Gln), cytoplasmic + 35 tRNA(Gly), cytoplasmic + 35 tRNA(Lys), cytoplasmic + 14 tRNA(Phe), cytoplasmic + 25 tRNA(Pro), cytoplasmic + 23 tRNA(Ser), cytoplasmic + 42 tRNA(Thr), cytoplasmic + 33 tRNA(Asp), cytoplasmic + KLMA 60219 peptide + 23 s_1583 + 28 s_1591 | cytoplasm | - | - | -
r_KLMA_60221_peptide_translation | 1149 ATP + 2298 H2O + 1149 GTP + 49 Val-tRNA(Val) + 47 Ile-tRNA(Ile) + 54 Leu-tRNA(Leu) + 15 Trp-tRNA(Trp) + 7 Met-tRNA(Met) + 15 Cys-tRNA(Cys) + 10 His-tRNA(His) + 27 Tyr-tRNA(Tyr) + 48 Ala-tRNA(Ala) + 24 Asn-tRNA(Asn) + 12 Gln-tRNA(Gln) + 50 Gly-tRNA(Gly) + 22 Lys-tRNA(Lys) + 34 Phe-tRNA(Phe) + 22 Pro-tRNA(Pro) + 46 Ser-tRNA(Ser) + 32 Thr-tRNA(Thr) + 18 Asp-tRNA(Asp) + 21 s_0428 + 21 s_0748 → 2298 H+ + 1149 ADP + 2298 phosphate + 1149 GDP + 49 tRNA(Val), cytoplasmic + 47 tRNA(Ile), cytoplasmic + 54 tRNA(Leu), cytoplasmic + 15 tRNA(Trp), cytoplasmic + 7 tRNA(Met), cytoplasmic + 15 tRNA(Cys), cytoplasmic + 10 tRNA(His), cytoplasmic + 27 tRNA(Tyr), cytoplasmic + 48 tRNA(Ala), cytoplasmic + 24 tRNA(Asn), cytoplasmic + 12 tRNA(Gln), cytoplasmic + 50 tRNA(Gly), cytoplasmic + 22 tRNA(Lys), cytoplasmic + 34 tRNA(Phe), cytoplasmic + 22 tRNA(Pro), cytoplasmic + 46 tRNA(Ser), cytoplasmic + 32 tRNA(Thr), cytoplasmic + 18 tRNA(Asp), cytoplasmic + KLMA 60221 peptide + 21 s_1583 + 21 s_1591 | cytoplasm | - | - | -
r_KLMA_60222_peptide_translation | 871 ATP + 1742 H2O + 871 GTP + 30 Val-tRNA(Val) + 22 Ile-tRNA(Ile) + 40 Leu-tRNA(Leu) + 2 Trp-tRNA(Trp) + 6 Met-tRNA(Met) + 13 Cys-tRNA(Cys) + 16 His-tRNA(His) + 23 Tyr-tRNA(Tyr) + 31 Ala-tRNA(Ala) + 19 Asn-tRNA(Asn) + 13 Gln-tRNA(Gln) + 22 Gly-tRNA(Gly) + 35 Lys-tRNA(Lys) + 30 Phe-tRNA(Phe) + 20 Pro-tRNA(Pro) + 21 Ser-tRNA(Ser) + 29 Thr-tRNA(Thr) + 26 Asp-tRNA(Asp) + 10 s_0428 + 27 s_0748 → 1742 H+ + 871 ADP + 1742 phosphate + 871 GDP + 30 tRNA(Val), cytoplasmic + 22 tRNA(Ile), cytoplasmic + 40 tRNA(Leu), cytoplasmic + 2 tRNA(Trp), cytoplasmic + 6 tRNA(Met), cytoplasmic + 13 tRNA(Cys), cytoplasmic + 16 tRNA(His), cytoplasmic + 23 tRNA(Tyr), cytoplasmic + 31 tRNA(Ala), cytoplasmic + 19 tRNA(Asn), cytoplasmic + 13 tRNA(Gln), cytoplasmic + 22 tRNA(Gly), cytoplasmic + 35 tRNA(Lys), cytoplasmic + 30 tRNA(Phe), cytoplasmic + 20 tRNA(Pro), cytoplasmic + 21 tRNA(Ser), cytoplasmic + 29 tRNA(Thr), cytoplasmic + 26 tRNA(Asp), cytoplasmic + KLMA 60222 peptide + 10 s_1583 + 27 s_1591 | cytoplasm | - | - | -
r_KLMA_60226_peptide_translation | 1221 ATP + 2442 H2O + 1221 GTP + 54 Val-tRNA(Val) + 34 Ile-tRNA(Ile) + 44 Leu-tRNA(Leu) + 7 Trp-tRNA(Trp) + 10 Met-tRNA(Met) + 8 Cys-tRNA(Cys) + 11 His-tRNA(His) + 18 Tyr-tRNA(Tyr) + 54 Ala-tRNA(Ala) + 28 Asn-tRNA(Asn) + 25 Gln-tRNA(Gln) + 38 Gly-tRNA(Gly) + 34 Lys-tRNA(Lys) + 23 Phe-tRNA(Phe) + 28 Pro-tRNA(Pro) + 50 Ser-tRNA(Ser) + 31 Thr-tRNA(Thr) + 36 Asp-tRNA(Asp) + 33 s_0428 + 44 s_0748 → 2442 H+ + 1221 ADP + 2442 phosphate + 1221 GDP + 54 tRNA(Val), cytoplasmic + 34 tRNA(Ile), cytoplasmic + 44 tRNA(Leu), cytoplasmic + 7 tRNA(Trp), cytoplasmic + 10 tRNA(Met), cytoplasmic + 8 tRNA(Cys), cytoplasmic + 11 tRNA(His), cytoplasmic + 18 tRNA(Tyr), cytoplasmic + 54 tRNA(Ala), cytoplasmic + 28 tRNA(Asn), cytoplasmic + 25 tRNA(Gln), cytoplasmic + 38 tRNA(Gly), cytoplasmic + 34 tRNA(Lys), cytoplasmic + 23 tRNA(Phe), cytoplasmic + 28 tRNA(Pro), cytoplasmic + 50 tRNA(Ser), cytoplasmic + 31 tRNA(Thr), cytoplasmic + 36 tRNA(Asp), cytoplasmic + KLMA 60226 peptide + 33 s_1583 + 44 s_1591 | cytoplasm | - | - | -
r_KLMA_60227_peptide_translation | 2213 ATP + 4426 H2O + 2213 GTP + 55 Val-tRNA(Val) + 64 Ile-tRNA(Ile) + 94 Leu-tRNA(Leu) + 11 Trp-tRNA(Trp) + 25 Met-tRNA(Met) + 9 Cys-tRNA(Cys) + 29 His-tRNA(His) + 36 Tyr-tRNA(Tyr) + 68 Ala-tRNA(Ala) + 58 Asn-tRNA(Asn) + 38 Gln-tRNA(Gln) + 58 Gly-tRNA(Gly) + 83 Lys-tRNA(Lys) + 52 Phe-tRNA(Phe) + 64 Pro-tRNA(Pro) + 117 Ser-tRNA(Ser) + 65 Thr-tRNA(Thr) + 63 Asp-tRNA(Asp) + 50 s_0428 + 67 s_0748 → 4426 H+ + 2213 ADP + 4426 phosphate + 2213 GDP + 55 tRNA(Val), cytoplasmic + 64 tRNA(Ile), cytoplasmic + 94 tRNA(Leu), cytoplasmic + 11 tRNA(Trp), cytoplasmic + 25 tRNA(Met), cytoplasmic + 9 tRNA(Cys), cytoplasmic + 29 tRNA(His), cytoplasmic + 36 tRNA(Tyr), cytoplasmic + 68 tRNA(Ala), cytoplasmic + 58 tRNA(Asn), cytoplasmic + 38 tRNA(Gln), cytoplasmic + 58 tRNA(Gly), cytoplasmic + 83 tRNA(Lys), cytoplasmic + 52 tRNA(Phe), cytoplasmic + 64 tRNA(Pro), cytoplasmic + 117 tRNA(Ser), cytoplasmic + 65 tRNA(Thr), cytoplasmic + 63 tRNA(Asp), cytoplasmic + KLMA 60227 peptide + 50 s_1583 + 67 s_1591 | cytoplasm | - | - | -
r_KLMA_60243_peptide_translation | 1113 ATP + 2226 H2O + 1113 GTP + 36 Val-tRNA(Val) + 39 Ile-tRNA(Ile) + 54 Leu-tRNA(Leu) + 9 Trp-tRNA(Trp) + 15 Met-tRNA(Met) + 5 Cys-tRNA(Cys) + 15 His-tRNA(His) + 16 Tyr-tRNA(Tyr) + 43 Ala-tRNA(Ala) + 29 Asn-tRNA(Asn) + 20 Gln-tRNA(Gln) + 29 Gly-tRNA(Gly) + 38 Lys-tRNA(Lys) + 22 Phe-tRNA(Phe) + 30 Pro-tRNA(Pro) + 19 Ser-tRNA(Ser) + 42 Thr-tRNA(Thr) + 31 Asp-tRNA(Asp) + 24 s_0428 + 40 s_0748 → 2226 H+ + 1113 ADP + 2226 phosphate + 1113 GDP + 36 tRNA(Val), cytoplasmic + 39 tRNA(Ile), cytoplasmic + 54 tRNA(Leu), cytoplasmic + 9 tRNA(Trp), cytoplasmic + 15 tRNA(Met), cytoplasmic + 5 tRNA(Cys), cytoplasmic + 15 tRNA(His), cytoplasmic + 16 tRNA(Tyr), cytoplasmic + 43 tRNA(Ala), cytoplasmic + 29 tRNA(Asn), cytoplasmic + 20 tRNA(Gln), cytoplasmic + 29 tRNA(Gly), cytoplasmic + 38 tRNA(Lys), cytoplasmic + 22 tRNA(Phe), cytoplasmic + 30 tRNA(Pro), cytoplasmic + 19 tRNA(Ser), cytoplasmic + 42 tRNA(Thr), cytoplasmic + 31 tRNA(Asp), cytoplasmic + KLMA 60243 peptide + 24 s_1583 + 40 s_1591 | cytoplasm | - | - | -
r_KLMA_60252_peptide_translation | 1977 ATP + 3954 H2O + 1977 GTP + 52 Val-tRNA(Val) + 51 Ile-tRNA(Ile) + 76 Leu-tRNA(Leu) + 4 Trp-tRNA(Trp) + 10 Met-tRNA(Met) + 7 Cys-tRNA(Cys) + 24 His-tRNA(His) + 49 Tyr-tRNA(Tyr) + 62 Ala-tRNA(Ala) + 47 Asn-tRNA(Asn) + 38 Gln-tRNA(Gln) + 46 Gly-tRNA(Gly) + 91 Lys-tRNA(Lys) + 38 Phe-tRNA(Phe) + 54 Pro-tRNA(Pro) + 71 Ser-tRNA(Ser) + 66 Thr-tRNA(Thr) + 46 Asp-tRNA(Asp) + 69 s_0428 + 87 s_0748 → 3954 H+ + 1977 ADP + 3954 phosphate + 1977 GDP + 52 tRNA(Val), cytoplasmic + 51 tRNA(Ile), cytoplasmic + 76 tRNA(Leu), cytoplasmic + 4 tRNA(Trp), cytoplasmic + 10 tRNA(Met), cytoplasmic + 7 tRNA(Cys), cytoplasmic + 24 tRNA(His), cytoplasmic + 49 tRNA(Tyr), cytoplasmic + 62 tRNA(Ala), cytoplasmic + 47 tRNA(Asn), cytoplasmic + 38 tRNA(Gln), cytoplasmic + 46 tRNA(Gly), cytoplasmic + 91 tRNA(Lys), cytoplasmic + 38 tRNA(Phe), cytoplasmic + 54 tRNA(Pro), cytoplasmic + 71 tRNA(Ser), cytoplasmic + 66 tRNA(Thr), cytoplasmic + 46 tRNA(Asp), cytoplasmic + KLMA 60252 peptide + 69 s_1583 + 87 s_1591 | cytoplasm | - | - | -
r_KLMA_60256_peptide_translation | 1311 ATP + 2622 H2O + 1311 GTP + 55 Val-tRNA(Val) + 36 Ile-tRNA(Ile) + 72 Leu-tRNA(Leu) + 10 Trp-tRNA(Trp) + 20 Met-tRNA(Met) + 13 Cys-tRNA(Cys) + 7 His-tRNA(His) + 22 Tyr-tRNA(Tyr) + 44 Ala-tRNA(Ala) + 31 Asn-tRNA(Asn) + 21 Gln-tRNA(Gln) + 49 Gly-tRNA(Gly) + 30 Lys-tRNA(Lys) + 37 Phe-tRNA(Phe) + 24 Pro-tRNA(Pro) + 54 Ser-tRNA(Ser) + 50 Thr-tRNA(Thr) + 28 Asp-tRNA(Asp) + 26 s_0428 + 26 s_0748 → 2622 H+ + 1311 ADP + 2622 phosphate + 1311 GDP + 55 tRNA(Val), cytoplasmic + 36 tRNA(Ile), cytoplasmic + 72 tRNA(Leu), cytoplasmic + 10 tRNA(Trp), cytoplasmic + 20 tRNA(Met), cytoplasmic + 13 tRNA(Cys), cytoplasmic + 7 tRNA(His), cytoplasmic + 22 tRNA(Tyr), cytoplasmic + 44 tRNA(Ala), cytoplasmic + 31 tRNA(Asn), cytoplasmic + 21 tRNA(Gln), cytoplasmic + 49 tRNA(Gly), cytoplasmic + 30 tRNA(Lys), cytoplasmic + 37 tRNA(Phe), cytoplasmic + 24 tRNA(Pro), cytoplasmic + 54 tRNA(Ser), cytoplasmic + 50 tRNA(Thr), cytoplasmic + 28 tRNA(Asp), cytoplasmic + KLMA 60256 peptide + 26 s_1583 + 26 s_1591 | cytoplasm | - | - | -
r_KLMA_60260_peptide_translation | 871 ATP + 1742 H2O + 871 GTP + 20 Val-tRNA(Val) + 32 Ile-tRNA(Ile) + 47 Leu-tRNA(Leu) + 6 Trp-tRNA(Trp) + 12 Met-tRNA(Met) + 8 Cys-tRNA(Cys) + 11 His-tRNA(His) + 18 Tyr-tRNA(Tyr) + 11 Ala-tRNA(Ala) + 23 Asn-tRNA(Asn) + 18 Gln-tRNA(Gln) + 20 Gly-tRNA(Gly) + 33 Lys-tRNA(Lys) + 23 Phe-tRNA(Phe) + 15 Pro-tRNA(Pro) + 49 Ser-tRNA(Ser) + 22 Thr-tRNA(Thr) + 23 Asp-tRNA(Asp) + 22 s_0428 + 22 s_0748 → 1742 H+ + 871 ADP + 1742 phosphate + 871 GDP + 20 tRNA(Val), cytoplasmic + 32 tRNA(Ile), cytoplasmic + 47 tRNA(Leu), cytoplasmic + 6 tRNA(Trp), cytoplasmic + 12 tRNA(Met), cytoplasmic + 8 tRNA(Cys), cytoplasmic + 11 tRNA(His), cytoplasmic + 18 tRNA(Tyr), cytoplasmic + 11 tRNA(Ala), cytoplasmic + 23 tRNA(Asn), cytoplasmic + 18 tRNA(Gln), cytoplasmic + 20 tRNA(Gly), cytoplasmic + 33 tRNA(Lys), cytoplasmic + 23 tRNA(Phe), cytoplasmic + 15 tRNA(Pro), cytoplasmic + 49 tRNA(Ser), cytoplasmic + 22 tRNA(Thr), cytoplasmic + 23 tRNA(Asp), cytoplasmic + KLMA 60260 peptide + 22 s_1583 + 22 s_1591 | cytoplasm | - | - | -
r_KLMA_60261_peptide_translation | 479 ATP + 958 H2O + 479 GTP + 14 Val-tRNA(Val) + 20 Ile-tRNA(Ile) + 22 Leu-tRNA(Leu) + 3 Trp-tRNA(Trp) + 4 Met-tRNA(Met) + 3 Cys-tRNA(Cys) + 6 His-tRNA(His) + 9 Tyr-tRNA(Tyr) + 17 Ala-tRNA(Ala) + 10 Asn-tRNA(Asn) + Gln-tRNA(Gln) + 10 Gly-tRNA(Gly) + 17 Lys-tRNA(Lys) + 13 Phe-tRNA(Phe) + 7 Pro-tRNA(Pro) + 14 Ser-tRNA(Ser) + 13 Thr-tRNA(Thr) + 24 Asp-tRNA(Asp) + 12 s_0428 + 20 s_0748 → 958 H+ + 479 ADP + 958 phosphate + 479 GDP + 14 tRNA(Val), cytoplasmic + 20 tRNA(Ile), cytoplasmic + 22 tRNA(Leu), cytoplasmic + 3 tRNA(Trp), cytoplasmic + 4 tRNA(Met), cytoplasmic + 3 tRNA(Cys), cytoplasmic + 6 tRNA(His), cytoplasmic + 9 tRNA(Tyr), cytoplasmic + 17 tRNA(Ala), cytoplasmic + 10 tRNA(Asn), cytoplasmic + tRNA(Gln), cytoplasmic + 10 tRNA(Gly), cytoplasmic + 17 tRNA(Lys), cytoplasmic + 13 tRNA(Phe), cytoplasmic + 7 tRNA(Pro), cytoplasmic + 14 tRNA(Ser), cytoplasmic + 13 tRNA(Thr), cytoplasmic + 24 tRNA(Asp), cytoplasmic + KLMA 60261 peptide + 12 s_1583 + 20 s_1591 | cytoplasm | - | - | -
r_KLMA_60263_peptide_translation | 785 ATP + 1570 H2O + 785 GTP + 33 Val-tRNA(Val) + 29 Ile-tRNA(Ile) + 44 Leu-tRNA(Leu) + 6 Trp-tRNA(Trp) + 13 Met-tRNA(Met) + 5 Cys-tRNA(Cys) + 13 His-tRNA(His) + 17 Tyr-tRNA(Tyr) + 15 Ala-tRNA(Ala) + 16 Asn-tRNA(Asn) + 12 Gln-tRNA(Gln) + 25 Gly-tRNA(Gly) + 15 Lys-tRNA(Lys) + 43 Phe-tRNA(Phe) + 16 Pro-tRNA(Pro) + 30 Ser-tRNA(Ser) + 20 Thr-tRNA(Thr) + 10 Asp-tRNA(Asp) + 9 s_0428 + 21 s_0748 → 1570 H+ + 785 ADP + 1570 phosphate + 785 GDP + 33 tRNA(Val), cytoplasmic + 29 tRNA(Ile), cytoplasmic + 44 tRNA(Leu), cytoplasmic + 6 tRNA(Trp), cytoplasmic + 13 tRNA(Met), cytoplasmic + 5 tRNA(Cys), cytoplasmic + 13 tRNA(His), cytoplasmic + 17 tRNA(Tyr), cytoplasmic + 15 tRNA(Ala), cytoplasmic + 16 tRNA(Asn), cytoplasmic + 12 tRNA(Gln), cytoplasmic + 25 tRNA(Gly), cytoplasmic + 15 tRNA(Lys), cytoplasmic + 43 tRNA(Phe), cytoplasmic + 16 tRNA(Pro), cytoplasmic + 30 tRNA(Ser), cytoplasmic + 20 tRNA(Thr), cytoplasmic + 10 tRNA(Asp), cytoplasmic + KLMA 60263 peptide + 9 s_1583 + 21 s_1591 | cytoplasm | - | - | -
r_KLMA_60271_peptide_translation | 763 ATP + 1526 H2O + 763 GTP + 32 Val-tRNA(Val) + 24 Ile-tRNA(Ile) + 32 Leu-tRNA(Leu) + 6 Trp-tRNA(Trp) + 7 Met-tRNA(Met) + 3 Cys-tRNA(Cys) + 3 His-tRNA(His) + 11 Tyr-tRNA(Tyr) + 23 Ala-tRNA(Ala) + 24 Asn-tRNA(Asn) + 12 Gln-tRNA(Gln) + 27 Gly-tRNA(Gly) + 34 Lys-tRNA(Lys) + 10 Phe-tRNA(Phe) + 17 Pro-tRNA(Pro) + 36 Ser-tRNA(Ser) + 23 Thr-tRNA(Thr) + 21 Asp-tRNA(Asp) + 14 s_0428 + 22 s_0748 → 1526 H+ + 763 ADP + 1526 phosphate + 763 GDP + 32 tRNA(Val), cytoplasmic + 24 tRNA(Ile), cytoplasmic + 32 tRNA(Leu), cytoplasmic + 6 tRNA(Trp), cytoplasmic + 7 tRNA(Met), cytoplasmic + 3 tRNA(Cys), cytoplasmic + 3 tRNA(His), cytoplasmic + 11 tRNA(Tyr), cytoplasmic + 23 tRNA(Ala), cytoplasmic + 24 tRNA(Asn), cytoplasmic + 12 tRNA(Gln), cytoplasmic + 27 tRNA(Gly), cytoplasmic + 34 tRNA(Lys), cytoplasmic + 10 tRNA(Phe), cytoplasmic + 17 tRNA(Pro), cytoplasmic + 36 tRNA(Ser), cytoplasmic + 23 tRNA(Thr), cytoplasmic + 21 tRNA(Asp), cytoplasmic + KLMA 60271 peptide + 14 s_1583 + 22 s_1591 | cytoplasm | - | - | -
r_KLMA_60275_peptide_translation | 897 ATP + 1794 H2O + 897 GTP + 31 Val-tRNA(Val) + 36 Ile-tRNA(Ile) + 50 Leu-tRNA(Leu) + 5 Trp-tRNA(Trp) + 10 Met-tRNA(Met) + 11 Cys-tRNA(Cys) + 11 His-tRNA(His) + 19 Tyr-tRNA(Tyr) + 26 Ala-tRNA(Ala) + 20 Asn-tRNA(Asn) + 11 Gln-tRNA(Gln) + 25 Gly-tRNA(Gly) + 31 Lys-tRNA(Lys) + 39 Phe-tRNA(Phe) + 16 Pro-tRNA(Pro) + 27 Ser-tRNA(Ser) + 32 Thr-tRNA(Thr) + 16 Asp-tRNA(Asp) + 14 s_0428 + 18 s_0748 → 1794 H+ + 897 ADP + 1794 phosphate + 897 GDP + 31 tRNA(Val), cytoplasmic + 36 tRNA(Ile), cytoplasmic + 50 tRNA(Leu), cytoplasmic + 5 tRNA(Trp), cytoplasmic + 10 tRNA(Met), cytoplasmic + 11 tRNA(Cys), cytoplasmic + 11 tRNA(His), cytoplasmic + 19 tRNA(Tyr), cytoplasmic + 26 tRNA(Ala), cytoplasmic + 20 tRNA(Asn), cytoplasmic + 11 tRNA(Gln), cytoplasmic + 25 tRNA(Gly), cytoplasmic + 31 tRNA(Lys), cytoplasmic + 39 tRNA(Phe), cytoplasmic + 16 tRNA(Pro), cytoplasmic + 27 tRNA(Ser), cytoplasmic + 32 tRNA(Thr), cytoplasmic + 16 tRNA(Asp), cytoplasmic + KLMA 60275 peptide + 14 s_1583 + 18 s_1591 | cytoplasm | - | - | -
r_KLMA_60279_peptide_translation | 729 ATP + 1458 H2O + 729 GTP + 33 Val-tRNA(Val) + 27 Ile-tRNA(Ile) + 27 Leu-tRNA(Leu) + 3 Trp-tRNA(Trp) + 4 Met-tRNA(Met) + 5 Cys-tRNA(Cys) + 7 His-tRNA(His) + 8 Tyr-tRNA(Tyr) + 26 Ala-tRNA(Ala) + 23 Asn-tRNA(Asn) + 12 Gln-tRNA(Gln) + 31 Gly-tRNA(Gly) + 22 Lys-tRNA(Lys) + 13 Phe-tRNA(Phe) + 11 Pro-tRNA(Pro) + 29 Ser-tRNA(Ser) + 23 Thr-tRNA(Thr) + 26 Asp-tRNA(Asp) + 12 s_0428 + 22 s_0748 → 1458 H+ + 729 ADP + 1458 phosphate + 729 GDP + 33 tRNA(Val), cytoplasmic + 27 tRNA(Ile), cytoplasmic + 27 tRNA(Leu), cytoplasmic + 3 tRNA(Trp), cytoplasmic + 4 tRNA(Met), cytoplasmic + 5 tRNA(Cys), cytoplasmic + 7 tRNA(His), cytoplasmic + 8 tRNA(Tyr), cytoplasmic + 26 tRNA(Ala), cytoplasmic + 23 tRNA(Asn), cytoplasmic + 12 tRNA(Gln), cytoplasmic + 31 tRNA(Gly), cytoplasmic + 22 tRNA(Lys), cytoplasmic + 13 tRNA(Phe), cytoplasmic + 11 tRNA(Pro), cytoplasmic + 29 tRNA(Ser), cytoplasmic + 23 tRNA(Thr), cytoplasmic + 26 tRNA(Asp), cytoplasmic + KLMA 60279 peptide + 12 s_1583 + 22 s_1591 | cytoplasm | - | - | -
r_KLMA_60281_peptide_translation | 773 ATP + 1546 H2O + 773 GTP + 23 Val-tRNA(Val) + 34 Ile-tRNA(Ile) + 37 Leu-tRNA(Leu) + 5 Trp-tRNA(Trp) + 7 Met-tRNA(Met) + 11 Cys-tRNA(Cys) + 9 His-tRNA(His) + 14 Tyr-tRNA(Tyr) + 19 Ala-tRNA(Ala) + 19 Asn-tRNA(Asn) + 11 Gln-tRNA(Gln) + 19 Gly-tRNA(Gly) + 21 Lys-tRNA(Lys) + 23 Phe-tRNA(Phe) + 17 Pro-tRNA(Pro) + 32 Ser-tRNA(Ser) + 20 Thr-tRNA(Thr) + 22 Asp-tRNA(Asp) + 15 s_0428 + 28 s_0748 → 1546 H+ + 773 ADP + 1546 phosphate + 773 GDP + 23 tRNA(Val), cytoplasmic + 34 tRNA(Ile), cytoplasmic + 37 tRNA(Leu), cytoplasmic + 5 tRNA(Trp), cytoplasmic + 7 tRNA(Met), cytoplasmic + 11 tRNA(Cys), cytoplasmic + 9 tRNA(His), cytoplasmic + 14 tRNA(Tyr), cytoplasmic + 19 tRNA(Ala), cytoplasmic + 19 tRNA(Asn), cytoplasmic + 11 tRNA(Gln), cytoplasmic + 19 tRNA(Gly), cytoplasmic + 21 tRNA(Lys), cytoplasmic + 23 tRNA(Phe), cytoplasmic + 17 tRNA(Pro), cytoplasmic + 32 tRNA(Ser), cytoplasmic + 20 tRNA(Thr), cytoplasmic + 22 tRNA(Asp), cytoplasmic + KLMA 60281 peptide + 15 s_1583 + 28 s_1591 | cytoplasm | - | - | -
r_KLMA_60282_peptide_translation | 1191 ATP + 2382 H2O + 1191 GTP + 35 Val-tRNA(Val) + 44 Ile-tRNA(Ile) + 45 Leu-tRNA(Leu) + 6 Trp-tRNA(Trp) + 13 Met-tRNA(Met) + 11 Cys-tRNA(Cys) + 16 His-tRNA(His) + 24 Tyr-tRNA(Tyr) + 30 Ala-tRNA(Ala) + 31 Asn-tRNA(Asn) + 16 Gln-tRNA(Gln) + 36 Gly-tRNA(Gly) + 51 Lys-tRNA(Lys) + 15 Phe-tRNA(Phe) + 36 Pro-tRNA(Pro) + 34 Ser-tRNA(Ser) + 33 Thr-tRNA(Thr) + 42 Asp-tRNA(Asp) + 33 s_0428 + 44 s_0748 → 2382 H+ + 1191 ADP + 2382 phosphate + 1191 GDP + 35 tRNA(Val), cytoplasmic + 44 tRNA(Ile), cytoplasmic + 45 tRNA(Leu), cytoplasmic + 6 tRNA(Trp), cytoplasmic + 13 tRNA(Met), cytoplasmic + 11 tRNA(Cys), cytoplasmic + 16 tRNA(His), cytoplasmic + 24 tRNA(Tyr), cytoplasmic + 30 tRNA(Ala), cytoplasmic + 31 tRNA(Asn), cytoplasmic + 16 tRNA(Gln), cytoplasmic + 36 tRNA(Gly), cytoplasmic + 51 tRNA(Lys), cytoplasmic + 15 tRNA(Phe), cytoplasmic + 36 tRNA(Pro), cytoplasmic + 34 tRNA(Ser), cytoplasmic + 33 tRNA(Thr), cytoplasmic + 42 tRNA(Asp), cytoplasmic + KLMA 60282 peptide + 33 s_1583 + 44 s_1591 | cytoplasm | - | - | -
r_KLMA_60284_peptide_translation | 2133 ATP + 4266 H2O + 2133 GTP + 54 Val-tRNA(Val) + 65 Ile-tRNA(Ile) + 109 Leu-tRNA(Leu) + 16 Trp-tRNA(Trp) + 17 Met-tRNA(Met) + 6 Cys-tRNA(Cys) + 18 His-tRNA(His) + 44 Tyr-tRNA(Tyr) + 47 Ala-tRNA(Ala) + 50 Asn-tRNA(Asn) + 58 Gln-tRNA(Gln) + 52 Gly-tRNA(Gly) + 108 Lys-tRNA(Lys) + 40 Phe-tRNA(Phe) + 31 Pro-tRNA(Pro) + 66 Ser-tRNA(Ser) + 53 Thr-tRNA(Thr) + 80 Asp-tRNA(Asp) + 59 s_0428 + 93 s_0748 → 4266 H+ + 2133 ADP + 4266 phosphate + 2133 GDP + 54 tRNA(Val), cytoplasmic + 65 tRNA(Ile), cytoplasmic + 109 tRNA(Leu), cytoplasmic + 16 tRNA(Trp), cytoplasmic + 17 tRNA(Met), cytoplasmic + 6 tRNA(Cys), cytoplasmic + 18 tRNA(His), cytoplasmic + 44 tRNA(Tyr), cytoplasmic + 47 tRNA(Ala), cytoplasmic + 50 tRNA(Asn), cytoplasmic + 58 tRNA(Gln), cytoplasmic + 52 tRNA(Gly), cytoplasmic + 108 tRNA(Lys), cytoplasmic + 40 tRNA(Phe), cytoplasmic + 31 tRNA(Pro), cytoplasmic + 66 tRNA(Ser), cytoplasmic + 53 tRNA(Thr), cytoplasmic + 80 tRNA(Asp), cytoplasmic + KLMA 60284 peptide + 59 s_1583 + 93 s_1591 | cytoplasm | - | - | -
r_KLMA_60286_peptide_translation | 821 ATP + 1642 H2O + 821 GTP + 31 Val-tRNA(Val) + 24 Ile-tRNA(Ile) + 28 Leu-tRNA(Leu) + 3 Trp-tRNA(Trp) + 7 Met-tRNA(Met) + 8 Cys-tRNA(Cys) + 8 His-tRNA(His) + 15 Tyr-tRNA(Tyr) + 31 Ala-tRNA(Ala) + 18 Asn-tRNA(Asn) + 15 Gln-tRNA(Gln) + 28 Gly-tRNA(Gly) + 21 Lys-tRNA(Lys) + 23 Phe-tRNA(Phe) + 27 Pro-tRNA(Pro) + 38 Ser-tRNA(Ser) + 28 Thr-tRNA(Thr) + 20 Asp-tRNA(Asp) + 15 s_0428 + 22 s_0748 → 1642 H+ + 821 ADP + 1642 phosphate + 821 GDP + 31 tRNA(Val), cytoplasmic + 24 tRNA(Ile), cytoplasmic + 28 tRNA(Leu), cytoplasmic + 3 tRNA(Trp), cytoplasmic + 7 tRNA(Met), cytoplasmic + 8 tRNA(Cys), cytoplasmic + 8 tRNA(His), cytoplasmic + 15 tRNA(Tyr), cytoplasmic + 31 tRNA(Ala), cytoplasmic + 18 tRNA(Asn), cytoplasmic + 15 tRNA(Gln), cytoplasmic + 28 tRNA(Gly), cytoplasmic + 21 tRNA(Lys), cytoplasmic + 23 tRNA(Phe), cytoplasmic + 27 tRNA(Pro), cytoplasmic + 38 tRNA(Ser), cytoplasmic + 28 tRNA(Thr), cytoplasmic + 20 tRNA(Asp), cytoplasmic + KLMA 60286 peptide + 15 s_1583 + 22 s_1591 | cytoplasm | - | - | -
r_KLMA_60294_peptide_translation | 365 ATP + 730 H2O + 365 GTP + 8 Val-tRNA(Val) + 17 Ile-tRNA(Ile) + 21 Leu-tRNA(Leu) + 4 Trp-tRNA(Trp) + 4 Met-tRNA(Met) + Cys-tRNA(Cys) + 4 His-tRNA(His) + 11 Tyr-tRNA(Tyr) + 14 Ala-tRNA(Ala) + 5 Asn-tRNA(Asn) + Gln-tRNA(Gln) + 12 Gly-tRNA(Gly) + 9 Lys-tRNA(Lys) + 8 Phe-tRNA(Phe) + 14 Pro-tRNA(Pro) + 16 Ser-tRNA(Ser) + 11 Thr-tRNA(Thr) + 7 Asp-tRNA(Asp) + 9 s_0428 + 6 s_0748 → 730 H+ + 365 ADP + 730 phosphate + 365 GDP + 8 tRNA(Val), cytoplasmic + 17 tRNA(Ile), cytoplasmic + 21 tRNA(Leu), cytoplasmic + 4 tRNA(Trp), cytoplasmic + 4 tRNA(Met), cytoplasmic + tRNA(Cys), cytoplasmic + 4 tRNA(His), cytoplasmic + 11 tRNA(Tyr), cytoplasmic + 14 tRNA(Ala), cytoplasmic + 5 tRNA(Asn), cytoplasmic + tRNA(Gln), cytoplasmic + 12 tRNA(Gly), cytoplasmic + 9 tRNA(Lys), cytoplasmic + 8 tRNA(Phe), cytoplasmic + 14 tRNA(Pro), cytoplasmic + 16 tRNA(Ser), cytoplasmic + 11 tRNA(Thr), cytoplasmic + 7 tRNA(Asp), cytoplasmic + KLMA 60294 peptide + 9 s_1583 + 6 s_1591 | cytoplasm | - | - | -
r_KLMA_60301_peptide_translation | 1001 ATP + 2002 H2O + 1001 GTP + 28 Val-tRNA(Val) + 30 Ile-tRNA(Ile) + 45 Leu-tRNA(Leu) + 6 Trp-tRNA(Trp) + 16 Met-tRNA(Met) + Cys-tRNA(Cys) + 12 His-tRNA(His) + 15 Tyr-tRNA(Tyr) + 24 Ala-tRNA(Ala) + 20 Asn-tRNA(Asn) + 22 Gln-tRNA(Gln) + 29 Gly-tRNA(Gly) + 49 Lys-tRNA(Lys) + 27 Phe-tRNA(Phe) + 19 Pro-tRNA(Pro) + 31 Ser-tRNA(Ser) + 30 Thr-tRNA(Thr) + 40 Asp-tRNA(Asp) + 18 s_0428 + 38 s_0748 → 2002 H+ + 1001 ADP + 2002 phosphate + 1001 GDP + 28 tRNA(Val), cytoplasmic + 30 tRNA(Ile), cytoplasmic + 45 tRNA(Leu), cytoplasmic + 6 tRNA(Trp), cytoplasmic + 16 tRNA(Met), cytoplasmic + tRNA(Cys), cytoplasmic + 12 tRNA(His), cytoplasmic + 15 tRNA(Tyr), cytoplasmic + 24 tRNA(Ala), cytoplasmic + 20 tRNA(Asn), cytoplasmic + 22 tRNA(Gln), cytoplasmic + 29 tRNA(Gly), cytoplasmic + 49 tRNA(Lys), cytoplasmic + 27 tRNA(Phe), cytoplasmic + 19 tRNA(Pro), cytoplasmic + 31 tRNA(Ser), cytoplasmic + 30 tRNA(Thr), cytoplasmic + 40 tRNA(Asp), cytoplasmic + KLMA 60301 peptide + 18 s_1583 + 38 s_1591 | cytoplasm | - | - | -
r_KLMA_60317_peptide_translation | 1007 ATP + 2014 H2O + 1007 GTP + 39 Val-tRNA(Val) + 34 Ile-tRNA(Ile) + 54 Leu-tRNA(Leu) + 3 Trp-tRNA(Trp) + 10 Met-tRNA(Met) + 5 Cys-tRNA(Cys) + 17 His-tRNA(His) + 10 Tyr-tRNA(Tyr) + 23 Ala-tRNA(Ala) + 36 Asn-tRNA(Asn) + 15 Gln-tRNA(Gln) + 32 Gly-tRNA(Gly) + 33 Lys-tRNA(Lys) + 21 Phe-tRNA(Phe) + 18 Pro-tRNA(Pro) + 41 Ser-tRNA(Ser) + 29 Thr-tRNA(Thr) + 31 Asp-tRNA(Asp) + 25 s_0428 + 27 s_0748 → 2014 H+ + 1007 ADP + 2014 phosphate + 1007 GDP + 39 tRNA(Val), cytoplasmic + 34 tRNA(Ile), cytoplasmic + 54 tRNA(Leu), cytoplasmic + 3 tRNA(Trp), cytoplasmic + 10 tRNA(Met), cytoplasmic + 5 tRNA(Cys), cytoplasmic + 17 tRNA(His), cytoplasmic + 10 tRNA(Tyr), cytoplasmic + 23 tRNA(Ala), cytoplasmic + 36 tRNA(Asn), cytoplasmic + 15 tRNA(Gln), cytoplasmic + 32 tRNA(Gly), cytoplasmic + 33 tRNA(Lys), cytoplasmic + 21 tRNA(Phe), cytoplasmic + 18 tRNA(Pro), cytoplasmic + 41 tRNA(Ser), cytoplasmic + 29 tRNA(Thr), cytoplasmic + 31 tRNA(Asp), cytoplasmic + KLMA 60317 peptide + 25 s_1583 + 27 s_1591 | cytoplasm | - | - | -
r_KLMA_60320_peptide_translation | 643 ATP + 1286 H2O + 643 GTP + 25 Val-tRNA(Val) + 30 Ile-tRNA(Ile) + 31 Leu-tRNA(Leu) + 9 Met-tRNA(Met) + 6 Cys-tRNA(Cys) + 7 His-tRNA(His) + 5 Tyr-tRNA(Tyr) + 33 Ala-tRNA(Ala) + 17 Asn-tRNA(Asn) + 5 Gln-tRNA(Gln) + 15 Gly-tRNA(Gly) + 22 Lys-tRNA(Lys) + 8 Phe-tRNA(Phe) + 11 Pro-tRNA(Pro) + 21 Ser-tRNA(Ser) + 15 Thr-tRNA(Thr) + 25 Asp-tRNA(Asp) + 20 s_0428 + 16 s_0748 → 1286 H+ + 643 ADP + 1286 phosphate + 643 GDP + 25 tRNA(Val), cytoplasmic + 30 tRNA(Ile), cytoplasmic + 31 tRNA(Leu), cytoplasmic + 9 tRNA(Met), cytoplasmic + 6 tRNA(Cys), cytoplasmic + 7 tRNA(His), cytoplasmic + 5 tRNA(Tyr), cytoplasmic + 33 tRNA(Ala), cytoplasmic + 17 tRNA(Asn), cytoplasmic + 5 tRNA(Gln), cytoplasmic + 15 tRNA(Gly), cytoplasmic + 22 tRNA(Lys), cytoplasmic + 8 tRNA(Phe), cytoplasmic + 11 tRNA(Pro), cytoplasmic + 21 tRNA(Ser), cytoplasmic + 15 tRNA(Thr), cytoplasmic + 25 tRNA(Asp), cytoplasmic + KLMA 60320 peptide + 20 s_1583 + 16 s_1591 | cytoplasm | - | - | -
r_KLMA_60323_peptide_translation | 1365 ATP + 2730 H2O + 1365 GTP + 57 Val-tRNA(Val) + 33 Ile-tRNA(Ile) + 57 Leu-tRNA(Leu) + 2 Trp-tRNA(Trp) + 21 Met-tRNA(Met) + 7 Cys-tRNA(Cys) + 19 His-tRNA(His) + 20 Tyr-tRNA(Tyr) + 40 Ala-tRNA(Ala) + 34 Asn-tRNA(Asn) + 19 Gln-tRNA(Gln) + 44 Gly-tRNA(Gly) + 28 Lys-tRNA(Lys) + 28 Phe-tRNA(Phe) + 40 Pro-tRNA(Pro) + 71 Ser-tRNA(Ser) + 46 Thr-tRNA(Thr) + 39 Asp-tRNA(Asp) + 40 s_0428 + 37 s_0748 → 2730 H+ + 1365 ADP + 2730 phosphate + 1365 GDP + 57 tRNA(Val), cytoplasmic + 33 tRNA(Ile), cytoplasmic + 57 tRNA(Leu), cytoplasmic + 2 tRNA(Trp), cytoplasmic + 21 tRNA(Met), cytoplasmic + 7 tRNA(Cys), cytoplasmic + 19 tRNA(His), cytoplasmic + 20 tRNA(Tyr), cytoplasmic + 40 tRNA(Ala), cytoplasmic + 34 tRNA(Asn), cytoplasmic + 19 tRNA(Gln), cytoplasmic + 44 tRNA(Gly), cytoplasmic + 28 tRNA(Lys), cytoplasmic + 28 tRNA(Phe), cytoplasmic + 40 tRNA(Pro), cytoplasmic + 71 tRNA(Ser), cytoplasmic + 46 tRNA(Thr), cytoplasmic + 39 tRNA(Asp), cytoplasmic + KLMA 60323 peptide + 40 s_1583 + 37 s_1591 | cytoplasm | - | - | -
r_KLMA_60327_peptide_translation | 1357 ATP + 2714 H2O + 1357 GTP + 48 Val-tRNA(Val) + 36 Ile-tRNA(Ile) + 54 Leu-tRNA(Leu) + 6 Trp-tRNA(Trp) + 19 Met-tRNA(Met) + 11 Cys-tRNA(Cys) + 18 His-tRNA(His) + 43 Tyr-tRNA(Tyr) + 46 Ala-tRNA(Ala) + 34 Asn-tRNA(Asn) + 20 Gln-tRNA(Gln) + 38 Gly-tRNA(Gly) + 44 Lys-tRNA(Lys) + 27 Phe-tRNA(Phe) + 45 Pro-tRNA(Pro) + 30 Ser-tRNA(Ser) + 46 Thr-tRNA(Thr) + 48 Asp-tRNA(Asp) + 28 s_0428 + 37 s_0748 → 2714 H+ + 1357 ADP + 2714 phosphate + 1357 GDP + 48 tRNA(Val), cytoplasmic + 36 tRNA(Ile), cytoplasmic + 54 tRNA(Leu), cytoplasmic + 6 tRNA(Trp), cytoplasmic + 19 tRNA(Met), cytoplasmic + 11 tRNA(Cys), cytoplasmic + 18 tRNA(His), cytoplasmic + 43 tRNA(Tyr), cytoplasmic + 46 tRNA(Ala), cytoplasmic + 34 tRNA(Asn), cytoplasmic + 20 tRNA(Gln), cytoplasmic + 38 tRNA(Gly), cytoplasmic + 44 tRNA(Lys), cytoplasmic + 27 tRNA(Phe), cytoplasmic + 45 tRNA(Pro), cytoplasmic + 30 tRNA(Ser), cytoplasmic + 46 tRNA(Thr), cytoplasmic + 48 tRNA(Asp), cytoplasmic + KLMA 60327 peptide + 28 s_1583 + 37 s_1591 | cytoplasm | - | - | -
r_KLMA_60335_peptide_translation | 1287 ATP + 2574 H2O + 1287 GTP + 50 Val-tRNA(Val) + 36 Ile-tRNA(Ile) + 63 Leu-tRNA(Leu) + 4 Trp-tRNA(Trp) + 16 Met-tRNA(Met) + 9 Cys-tRNA(Cys) + 14 His-tRNA(His) + 18 Tyr-tRNA(Tyr) + 45 Ala-tRNA(Ala) + 29 Asn-tRNA(Asn) + 21 Gln-tRNA(Gln) + 42 Gly-tRNA(Gly) + 42 Lys-tRNA(Lys) + 26 Phe-tRNA(Phe) + 39 Pro-tRNA(Pro) + 39 Ser-tRNA(Ser) + 33 Thr-tRNA(Thr) + 43 Asp-tRNA(Asp) + 34 s_0428 + 40 s_0748 → 2574 H+ + 1287 ADP + 2574 phosphate + 1287 GDP + 50 tRNA(Val), cytoplasmic + 36 tRNA(Ile), cytoplasmic + 63 tRNA(Leu), cytoplasmic + 4 tRNA(Trp), cytoplasmic + 16 tRNA(Met), cytoplasmic + 9 tRNA(Cys), cytoplasmic + 14 tRNA(His), cytoplasmic + 18 tRNA(Tyr), cytoplasmic + 45 tRNA(Ala), cytoplasmic + 29 tRNA(Asn), cytoplasmic + 21 tRNA(Gln), cytoplasmic + 42 tRNA(Gly), cytoplasmic + 42 tRNA(Lys), cytoplasmic + 26 tRNA(Phe), cytoplasmic + 39 tRNA(Pro), cytoplasmic + 39 tRNA(Ser), cytoplasmic + 33 tRNA(Thr), cytoplasmic + 43 tRNA(Asp), cytoplasmic + KLMA 60335 peptide + 34 s_1583 + 40 s_1591 | cytoplasm | - | - | -
r_KLMA_60338_peptide_translation | 751 ATP + 1502 H2O + 751 GTP + 22 Val-tRNA(Val) + 29 Ile-tRNA(Ile) + 32 Leu-tRNA(Leu) + 7 Trp-tRNA(Trp) + 11 Met-tRNA(Met) + 6 Cys-tRNA(Cys) + 12 His-tRNA(His) + 19 Tyr-tRNA(Tyr) + 30 Ala-tRNA(Ala) + 13 Asn-tRNA(Asn) + 12 Gln-tRNA(Gln) + 28 Gly-tRNA(Gly) + 22 Lys-tRNA(Lys) + 21 Phe-tRNA(Phe) + 18 Pro-tRNA(Pro) + 26 Ser-tRNA(Ser) + 19 Thr-tRNA(Thr) + 12 Asp-tRNA(Asp) + 21 s_0428 + 15 s_0748 → 1502 H+ + 751 ADP + 1502 phosphate + 751 GDP + 22 tRNA(Val), cytoplasmic + 29 tRNA(Ile), cytoplasmic + 32 tRNA(Leu), cytoplasmic + 7 tRNA(Trp), cytoplasmic + 11 tRNA(Met), cytoplasmic + 6 tRNA(Cys), cytoplasmic + 12 tRNA(His), cytoplasmic + 19 tRNA(Tyr), cytoplasmic + 30 tRNA(Ala), cytoplasmic + 13 tRNA(Asn), cytoplasmic + 12 tRNA(Gln), cytoplasmic + 28 tRNA(Gly), cytoplasmic + 22 tRNA(Lys), cytoplasmic + 21 tRNA(Phe), cytoplasmic + 18 tRNA(Pro), cytoplasmic + 26 tRNA(Ser), cytoplasmic + 19 tRNA(Thr), cytoplasmic + 12 tRNA(Asp), cytoplasmic + KLMA 60338 peptide + 21 s_1583 + 15 s_1591 | cytoplasm | - | - | -
r_KLMA_60357_peptide_translation | 825 ATP + 1650 H2O + 825 GTP + 27 Val-tRNA(Val) + 29 Ile-tRNA(Ile) + 44 Leu-tRNA(Leu) + 4 Trp-tRNA(Trp) + 7 Met-tRNA(Met) + 5 Cys-tRNA(Cys) + 15 His-tRNA(His) + 8 Tyr-tRNA(Tyr) + 16 Ala-tRNA(Ala) + 20 Asn-tRNA(Asn) + 12 Gln-tRNA(Gln) + 24 Gly-tRNA(Gly) + 26 Lys-tRNA(Lys) + 20 Phe-tRNA(Phe) + 26 Pro-tRNA(Pro) + 40 Ser-tRNA(Ser) + 31 Thr-tRNA(Thr) + 21 Asp-tRNA(Asp) + 20 s_0428 + 17 s_0748 → 1650 H+ + 825 ADP + 1650 phosphate + 825 GDP + 27 tRNA(Val), cytoplasmic + 29 tRNA(Ile), cytoplasmic + 44 tRNA(Leu), cytoplasmic + 4 tRNA(Trp), cytoplasmic + 7 tRNA(Met), cytoplasmic + 5 tRNA(Cys), cytoplasmic + 15 tRNA(His), cytoplasmic + 8 tRNA(Tyr), cytoplasmic + 16 tRNA(Ala), cytoplasmic + 20 tRNA(Asn), cytoplasmic + 12 tRNA(Gln), cytoplasmic + 24 tRNA(Gly), cytoplasmic + 26 tRNA(Lys), cytoplasmic + 20 tRNA(Phe), cytoplasmic + 26 tRNA(Pro), cytoplasmic + 40 tRNA(Ser), cytoplasmic + 31 tRNA(Thr), cytoplasmic + 21 tRNA(Asp), cytoplasmic + KLMA 60357 peptide + 20 s_1583 + 17 s_1591 | cytoplasm | - | - | -
r_KLMA_60361_peptide_translation | 1181 ATP + 2362 H2O + 1181 GTP + 40 Val-tRNA(Val) + 39 Ile-tRNA(Ile) + 74 Leu-tRNA(Leu) + 20 Trp-tRNA(Trp) + 21 Met-tRNA(Met) + 8 Cys-tRNA(Cys) + 13 His-tRNA(His) + 30 Tyr-tRNA(Tyr) + 31 Ala-tRNA(Ala) + 28 Asn-tRNA(Asn) + 10 Gln-tRNA(Gln) + 30 Gly-tRNA(Gly) + 26 Lys-tRNA(Lys) + 47 Phe-tRNA(Phe) + 28 Pro-tRNA(Pro) + 44 Ser-tRNA(Ser) + 22 Thr-tRNA(Thr) + 23 Asp-tRNA(Asp) + 34 s_0428 + 22 s_0748 → 2362 H+ + 1181 ADP + 2362 phosphate + 1181 GDP + 40 tRNA(Val), cytoplasmic + 39 tRNA(Ile), cytoplasmic + 74 tRNA(Leu), cytoplasmic + 20 tRNA(Trp), cytoplasmic + 21 tRNA(Met), cytoplasmic + 8 tRNA(Cys), cytoplasmic + 13 tRNA(His), cytoplasmic + 30 tRNA(Tyr), cytoplasmic + 31 tRNA(Ala), cytoplasmic + 28 tRNA(Asn), cytoplasmic + 10 tRNA(Gln), cytoplasmic + 30 tRNA(Gly), cytoplasmic + 26 tRNA(Lys), cytoplasmic + 47 tRNA(Phe), cytoplasmic + 28 tRNA(Pro), cytoplasmic + 44 tRNA(Ser), cytoplasmic + 22 tRNA(Thr), cytoplasmic + 23 tRNA(Asp), cytoplasmic + KLMA 60361 peptide + 34 s_1583 + 22 s_1591 | cytoplasm | - | - | -
r_KLMA_60370_peptide_translation | 247 ATP + 494 H2O + 247 GTP + 7 Val-tRNA(Val) + 7 Ile-tRNA(Ile) + 12 Leu-tRNA(Leu) + Trp-tRNA(Trp) + 5 Met-tRNA(Met) + Cys-tRNA(Cys) + 4 His-tRNA(His) + 8 Tyr-tRNA(Tyr) + 14 Ala-tRNA(Ala) + 5 Asn-tRNA(Asn) + 6 Gln-tRNA(Gln) + 7 Gly-tRNA(Gly) + 9 Lys-tRNA(Lys) + 6 Phe-tRNA(Phe) + 6 Pro-tRNA(Pro) + 7 Ser-tRNA(Ser) + 7 Thr-tRNA(Thr) + 4 Asp-tRNA(Asp) + 3 s_0428 + 4 s_0748 → 494 H+ + 247 ADP + 494 phosphate + 247 GDP + 7 tRNA(Val), cytoplasmic + 7 tRNA(Ile), cytoplasmic + 12 tRNA(Leu), cytoplasmic + tRNA(Trp), cytoplasmic + 5 tRNA(Met), cytoplasmic + tRNA(Cys), cytoplasmic + 4 tRNA(His), cytoplasmic + 8 tRNA(Tyr), cytoplasmic + 14 tRNA(Ala), cytoplasmic + 5 tRNA(Asn), cytoplasmic + 6 tRNA(Gln), cytoplasmic + 7 tRNA(Gly), cytoplasmic + 9 tRNA(Lys), cytoplasmic + 6 tRNA(Phe), cytoplasmic + 6 tRNA(Pro), cytoplasmic + 7 tRNA(Ser), cytoplasmic + 7 tRNA(Thr), cytoplasmic + 4 tRNA(Asp), cytoplasmic + KLMA 60370 peptide + 3 s_1583 + 4 s_1591 | cytoplasm | - | - | -
r_KLMA_60378_peptide_translation | 1287 ATP + 2574 H2O + 1287 GTP + 35 Val-tRNA(Val) + 42 Ile-tRNA(Ile) + 57 Leu-tRNA(Leu) + 13 Trp-tRNA(Trp) + 15 Met-tRNA(Met) + 9 Cys-tRNA(Cys) + 11 His-tRNA(His) + 18 Tyr-tRNA(Tyr) + 42 Ala-tRNA(Ala) + 37 Asn-tRNA(Asn) + 17 Gln-tRNA(Gln) + 40 Gly-tRNA(Gly) + 39 Lys-tRNA(Lys) + 32 Phe-tRNA(Phe) + 36 Pro-tRNA(Pro) + 45 Ser-tRNA(Ser) + 34 Thr-tRNA(Thr) + 47 Asp-tRNA(Asp) + 25 s_0428 + 49 s_0748 → 2574 H+ + 1287 ADP + 2574 phosphate + 1287 GDP + 35 tRNA(Val), cytoplasmic + 42 tRNA(Ile), cytoplasmic + 57 tRNA(Leu), cytoplasmic + 13 tRNA(Trp), cytoplasmic + 15 tRNA(Met), cytoplasmic + 9 tRNA(Cys), cytoplasmic + 11 tRNA(His), cytoplasmic + 18 tRNA(Tyr), cytoplasmic + 42 tRNA(Ala), cytoplasmic + 37 tRNA(Asn), cytoplasmic + 17 tRNA(Gln), cytoplasmic + 40 tRNA(Gly), cytoplasmic + 39 tRNA(Lys), cytoplasmic + 32 tRNA(Phe), cytoplasmic + 36 tRNA(Pro), cytoplasmic + 45 tRNA(Ser), cytoplasmic + 34 tRNA(Thr), cytoplasmic + 47 tRNA(Asp), cytoplasmic + KLMA 60378 peptide + 25 s_1583 + 49 s_1591 | cytoplasm | - | - | -
r_KLMA_60382_peptide_translation | 367 ATP + 734 H2O + 367 GTP + 12 Val-tRNA(Val) + 15 Ile-tRNA(Ile) + 11 Leu-tRNA(Leu) + 2 Trp-tRNA(Trp) + 5 Met-tRNA(Met) + 5 Cys-tRNA(Cys) + 6 His-tRNA(His) + 4 Tyr-tRNA(Tyr) + 3 Ala-tRNA(Ala) + 3 Asn-tRNA(Asn) + 6 Gln-tRNA(Gln) + 12 Gly-tRNA(Gly) + 15 Lys-tRNA(Lys) + 10 Phe-tRNA(Phe) + 7 Pro-tRNA(Pro) + 13 Ser-tRNA(Ser) + 11 Thr-tRNA(Thr) + 15 Asp-tRNA(Asp) + 11 s_0428 + 17 s_0748 → 734 H+ + 367 ADP + 734 phosphate + 367 GDP + 12 tRNA(Val), cytoplasmic + 15 tRNA(Ile), cytoplasmic + 11 tRNA(Leu), cytoplasmic + 2 tRNA(Trp), cytoplasmic + 5 tRNA(Met), cytoplasmic + 5 tRNA(Cys), cytoplasmic + 6 tRNA(His), cytoplasmic + 4 tRNA(Tyr), cytoplasmic + 3 tRNA(Ala), cytoplasmic + 3 tRNA(Asn), cytoplasmic + 6 tRNA(Gln), cytoplasmic + 12 tRNA(Gly), cytoplasmic + 15 tRNA(Lys), cytoplasmic + 10 tRNA(Phe), cytoplasmic + 7 tRNA(Pro), cytoplasmic + 13 tRNA(Ser), cytoplasmic + 11 tRNA(Thr), cytoplasmic + 15 tRNA(Asp), cytoplasmic + KLMA 60382 peptide + 11 s_1583 + 17 s_1591 | cytoplasm | - | - | -
r_KLMA_60383_peptide_translation | 799 ATP + 1598 H2O + 799 GTP + 40 Val-tRNA(Val) + 22 Ile-tRNA(Ile) + 30 Leu-tRNA(Leu) + 2 Trp-tRNA(Trp) + 5 Met-tRNA(Met) + 4 Cys-tRNA(Cys) + 6 His-tRNA(His) + 7 Tyr-tRNA(Tyr) + 55 Ala-tRNA(Ala) + 18 Asn-tRNA(Asn) + 14 Gln-tRNA(Gln) + 42 Gly-tRNA(Gly) + 25 Lys-tRNA(Lys) + 13 Phe-tRNA(Phe) + 18 Pro-tRNA(Pro) + 27 Ser-tRNA(Ser) + 20 Thr-tRNA(Thr) + 19 Asp-tRNA(Asp) + 13 s_0428 + 19 s_0748 → 1598 H+ + 799 ADP + 1598 phosphate + 799 GDP + 40 tRNA(Val), cytoplasmic + 22 tRNA(Ile), cytoplasmic + 30 tRNA(Leu), cytoplasmic + 2 tRNA(Trp), cytoplasmic + 5 tRNA(Met), cytoplasmic + 4 tRNA(Cys), cytoplasmic + 6 tRNA(His), cytoplasmic + 7 tRNA(Tyr), cytoplasmic + 55 tRNA(Ala), cytoplasmic + 18 tRNA(Asn), cytoplasmic + 14 tRNA(Gln), cytoplasmic + 42 tRNA(Gly), cytoplasmic + 25 tRNA(Lys), cytoplasmic + 13 tRNA(Phe), cytoplasmic + 18 tRNA(Pro), cytoplasmic + 27 tRNA(Ser), cytoplasmic + 20 tRNA(Thr), cytoplasmic + 19 tRNA(Asp), cytoplasmic + KLMA 60383 peptide + 13 s_1583 + 19 s_1591 | cytoplasm | - | - | -
r_KLMA_60393_peptide_translation | 1987 ATP + 3974 H2O + 1987 GTP + 46 Val-tRNA(Val) + 65 Ile-tRNA(Ile) + 117 Leu-tRNA(Leu) + 19 Trp-tRNA(Trp) + 14 Met-tRNA(Met) + 12 Cys-tRNA(Cys) + 36 His-tRNA(His) + 38 Tyr-tRNA(Tyr) + 43 Ala-tRNA(Ala) + 50 Asn-tRNA(Asn) + 40 Gln-tRNA(Gln) + 43 Gly-tRNA(Gly) + 74 Lys-tRNA(Lys) + 42 Phe-tRNA(Phe) + 46 Pro-tRNA(Pro) + 78 Ser-tRNA(Ser) + 63 Thr-tRNA(Thr) + 58 Asp-tRNA(Asp) + 41 s_0428 + 68 s_0748 → 3974 H+ + 1987 ADP + 3974 phosphate + 1987 GDP + 46 tRNA(Val), cytoplasmic + 65 tRNA(Ile), cytoplasmic + 117 tRNA(Leu), cytoplasmic + 19 tRNA(Trp), cytoplasmic + 14 tRNA(Met), cytoplasmic + 12 tRNA(Cys), cytoplasmic + 36 tRNA(His), cytoplasmic + 38 tRNA(Tyr), cytoplasmic + 43 tRNA(Ala), cytoplasmic + 50 tRNA(Asn), cytoplasmic + 40 tRNA(Gln), cytoplasmic + 43 tRNA(Gly), cytoplasmic + 74 tRNA(Lys), cytoplasmic + 42 tRNA(Phe), cytoplasmic + 46 tRNA(Pro), cytoplasmic + 78 tRNA(Ser), cytoplasmic + 63 tRNA(Thr), cytoplasmic + 58 tRNA(Asp), cytoplasmic + KLMA 60393 peptide + 41 s_1583 + 68 s_1591 | cytoplasm | - | - | -